lipid A-core biosynthesis (E. coli K-12) in an organism or community that the file does not name
Subsystem of output_orthofinder_from_ec042 (PaulineGHG/aucomana), a genome-scale metabolic model of an organism or community that the file does not name. It holds 7 reactions and 7 genes.

1. lipopolysaccharide heptosyltransferase 1
   α-D-Kdo-(2→4)-α-D-Kdo-(2→6)-lipid A (E. coli) + ADP-L-glycero-β-D-manno-heptose → heptosyl-Kdo2-lipid A + ADP + H+  (cytosol)
   Genes: c4447

2. ADP-heptose-LPS heptosyltransferase II
   heptosyl-Kdo2-lipid A + ADP-L-glycero-β-D-manno-heptose → H+ + (heptosyl)2-Kdo2-lipid A + ADP  (cytosol)
   Genes: c4446

3. UDP-glucose:(heptosyl) LPS alpha-1,3-glucosyltransferase
   UDP-α-D-glucose + (heptosyl)2-Kdo2-lipid A → H+ + glucosyl-(heptosyl)2-Kdo2-lipid A + UDP  (cytosol)
   Genes: c4455

4. heptosyl-I-kinase
   glucosyl-(heptosyl)2-Kdo2-lipid A + ATP → H+ + glucosyl-(heptosyl)2-Kdo2-lipid A-phosphate + ADP  (cytosol)
   Genes: c4454

5. heptosyl-III-transferase
   glucosyl-(heptosyl)2-Kdo2-lipid A-phosphate + ADP-L-glycero-β-D-manno-heptose → H+ + glucosyl-(heptosyl)3-Kdo2-lipid A-phosphate + ADP  (cytosol)
   Genes: c4456

6. UDP-galactose:(glucosyl) LPS alpha-1,3-galactosyltransferase
   UDP-α-D-glucose + galactosyl-(1→6)-glucosyl-(1→3)-(heptosyl)3-Kdo2-lipid A-bisphosphate → galactosyl-(glucosyl)2-(heptosyl)3-Kdo2-lipid A-bisphosphate + UDP + H+  (cytosol)
   Genes: c4453

7. UDP-glucose:(galactosyl) LPS alpha-1,2-glucosyltransferase
   UDP-α-D-glucose + galactosyl-(glucosyl)2-(heptosyl)3-Kdo2-lipid A-bisphosphate → galactosyl-(glucosyl)3-(heptosyl)3-Kdo2-lipid A-bisphosphate + UDP + H+  (cytosol)
   Genes: c4452